Fatty acid oxidation in Escherichia coli DEC8E
Subsystem of AGORA2 Escherichia coli DEC8E, a genome-scale metabolic model of Escherichia coli DEC8E, version 2.01. It holds 21 reactions and 21 genes.

1. acetyl-CoA C-acyltransferase (butanoyl-CoA) (r) (ACACT2r), EC 2.3.1.16
   Acetyl-CoA + Butanoyl-CoA ⇌ 3-Oxohexanoyl-CoA + CoA  (cytosol)
   Genes: (WP_000531954.1 or BE87_RS23410 or WP_000438730.1 or BE87_RS09840) or (WP_000656023.1 or BE87_RS23410 or BE87_RS07590 or BE87_RS09840)
   MetaNetX MNXR343

2. acetyl-CoA C-acyltransferase (hexanoyl-CoA) (r) (ACACT3r), EC 2.3.1.16
   Acetyl-CoA + Hexanoyl-CoA (n-C6:0CoA) ⇌ 3-Oxooctanoyl-CoA + CoA  (cytosol)
   Genes: WP_000531954.1 or WP_000438730.1 or BE87_RS09840 or BE87_RS23410
   MetaNetX MNXR344

3. acetyl-CoA C-acyltransferase (octanoyl-CoA) (r) (ACACT4r), EC 2.3.1.16
   Acetyl-CoA + Octanoyl-CoA (n-C8:0CoA) ⇌ 3-Oxodecanoyl-CoA + CoA  (cytosol)
   Genes: WP_000531954.1 or WP_000438730.1 or BE87_RS09840 or BE87_RS23410
   MetaNetX MNXR345

4. acetyl-CoA C-acyltransferase (decanoyl-CoA) (r) (ACACT5r), EC 2.3.1.16
   Acetyl-CoA + Decanoyl-CoA (n-C10:0CoA) ⇌ 3-Oxododecanoyl-CoA + CoA  (cytosol)
   Genes: WP_000438730.1 or BE87_RS09840 or BE87_RS23410 or WP_000531954.1
   MetaNetX MNXR346

5. acetyl-CoA C-acyltransferase (dodecanoyl-CoA) (r) (ACACT6r), EC 2.3.1.16
   Acetyl-CoA + Dodecanoyl-CoA (n-C12:0CoA) ⇌ 3-Oxotetradecanoyl-CoA + CoA  (cytosol)
   Genes: BE87_RS23410 or WP_000438730.1 or BE87_RS09840 or WP_000531954.1
   MetaNetX MNXR347

6. acetyl-CoA C-acyltransferase (tetradecanoyl-CoA) (r) (ACACT7r), EC 2.3.1.16
   Acetyl-CoA + Tetradecanoyl-CoA (n-C14:0CoA) ⇌ 3-oxopalmitoyl-CoA(4-) + CoA  (cytosol)
   Genes: WP_000531954.1 or BE87_RS09840 or WP_000438730.1 or BE87_RS23410
   MetaNetX MNXR348

7. O-Acylcarnitine acylhydrolase (ACAH)
   H2O + O-Acylcarnitine ⇌ R total + L-Carnitine + H+  (cytosol)
   Genes: WP_000815449.1 or BE87_RS19505

8. crotonobetainyl-CoA: carnitine CoA transferase (CRNCBCT), EC 2.8.3.21
   L-Carnitine + crotonobetainyl-CoA ⇌ L-Carnitinyl-CoA + crotonobetaine  (cytosol)
   Genes: BE87_RS23020
   MetaNetX MNXR94174

9. Butyrobetainyl-CoA conversion to crotonobetainyl-CoA (BBTCOAOX)
   gamma-butyrobetainyl-CoA + NAD+ ⇌ crotonobetainyl-CoA + H+ + NADH  (cytosol)

10. Acylcoa Hydrolase, Cis, Cis-11, 14-Eicosadienoyl Coenzyme A (CE4843HYDc)
   cis,cis-11,14-eicosadienoyl-CoA + H2O → CoA + Cis,Cis-11,14-Eicosadienoic Acid + H+  (cytosol)
   Genes: BE87_RS10795 or BE87_RS21375

11. (13Z,16Z)-Docosadi-13,16-enoyl-CoA hydrolase (DCOAH)
   (13Z,16Z)-Docosadi-13,16-enoyl-CoA + H2O ⇌ CoA + 13,16-Docosadienoic acid + 2 H+  (cytosol)
   Genes: BE87_RS10795 or BE87_RS21375

12. fatty-acyl-ACP hydrolase (FA80ACPHi), EC 3.1.2.21
   H2O + Octanoyl-ACP (n-C8:0ACP) → acyl carrier protein + H+ + octanoate (n-C8:0)  (cytosol)
   Genes: BE87_RS10795 or BE87_RS21375
   MetaNetX MNXR82687

13. Acetyl Coenzyme A Acp Transacylase (ACOATA), EC 2.3.1.38
   acyl carrier protein + Acetyl-CoA ⇌ Acetyl-ACP + CoA  (cytosol)
   Genes: BE87_RS17255 and BE87_RS17235
   MetaNetX MNXR35617

14. fatty-acyl-ACP hydrolase (FAACPH)
   Decanoyl-ACP (n-C10:0ACP) + H2O ⇌ acyl carrier protein + caprate + H+  (cytosol)
   Genes: BE87_RS10795 or BE87_RS21375

15. Malonyl Coenzyme A-Acp Transacylase (MCOATA), EC 2.3.1.85
   acyl carrier protein + Malonyl-CoA ⇌ CoA + Malonyl-[acyl-carrier protein]  (cytosol)
   Genes: BE87_RS17250 or WP_000191374.1
   MetaNetX MNXR35619

16. (3S)-3-Hydroxyacyl-CoA:NAD+ oxidoreductase (HACLCOAOR)
   (S)-3-Hydroxyacyl-CoA + NAD+ ⇌ 3-Oxoacyl-CoA + H+ + NADH  (cytosol)
   Genes: BE87_RS23405 or BE87_RS09845

17. Palmitoyl Coenzyme A Hydrolase (HMR_0366), EC 3.1.2.2
   clupanodonyl CoA + H2O → clupanodonic acid + CoA + H+  (cytosol)
   Genes: BE87_RS21375 or BE87_RS10795

18. Palmitoyl Coenzyme A Hydrolase (HMR_0382), EC 3.1.2.2
   11Z,14Z,17Z-Eicosatrienoyl Coenzyme A + H2O → 11,14,17-Eicosatrienoic acid + CoA + H+  (cytosol)
   Genes: BE87_RS10795 or BE87_RS21375

19. Palmitoyl Coenzyme A Hydrolase (HMR_0414), EC 3.1.2.2
   adrenyl coenzyme A + H2O → adrenic acid + CoA + H+  (cytosol)
   Genes: BE87_RS10795 or BE87_RS21375

20. Palmitoyl-CoA:retinol O-acyltransferase (PCOAAT)
   O2 + Palmitoyl-CoA (n-C16:0CoA) + All-trans-Retinol → Retinyl Palmitate + CoA + H2O  (cytosol)
   Genes: WP_000086719.1 or WP_000582976.1 or BE87_RS10060

21. (5-Glutamyl)-Peptide:Amino-Acid 5-Glutamyltransferase Arachidonic Acid Metabolism (r0641), EC 3.4.19.14
   H2O + leukotriene C4(2-) ⇌ L-glutamate + Leukotriene D4  (cytosol)
   Genes: WP_000513775.1
   MetaNetX MNXR100134